LR_RA (itsamit/BovineGut): Thiamine metabolism
Organism: an organism or community that the file does not name
13 reactions and 8 genes.
The model file names no subsystems; reactions are grouped by the subsystem or pathway that their identifiers have in BiGG, VMH, KEGG or MetaCyc, so a group may be only a fragment of its pathway.

- Thiamin + ATP <-> TPP + AMP + H+ in the c0ra. ATP thiamine diphosphotransferase (EC 2.7.6.2), encoded by fig|6666666.1104744.peg.1973.
- Pyruvate + H+ + Glyceraldehyde3-phosphate -> CO2 + 1-deoxy-D-xylulose5-phosphate in the c0ra. 1-Deoxy-D-xylulose-5-phosphate pyruvate-lyase (carboxylating) (EC 2.2.1.7), encoded by fig|6666666.1104744.peg.984 or fig|6666666.1104744.peg.2125.
- Phosphate + H+ + Thiamin <-> H2O + Thiamine phosphate in the c0ra. thiamin monophosphate phosphohydrolase (EC 3.1.3.-, 3.1.3.100, 3.1.3.2), no gene assigned.
- 4-Methyl-5--2-phosphoethyl-thiazole + 4-Amino-2-methyl-5-diphosphomethylpyrimidine <-> Thiamine phosphate + PPi in the c0ra. 2 methyl 4 amino 5 hydroxymethylpyrimidine diphosphate 4 methyl 5 2 phosphoethyl thiazole 2 methyl 4 aminopyridine 5 methenyltransferase (EC 2.5.1.3), encoded by fig|6666666.1104744.peg.2333.
- H2O + Thiamin -> 4-Methyl-5--2-hydroxyethyl-thiazole + Toxopyrimidine in the c0ra. Thiamin hydrolase (EC 3.5.99.2), no gene assigned.
- Toxopyrimidine + ATP <-> 4-Amino-5-phosphomethyl-2-methylpyrimidine + ADP + H+ in the c0ra. ATP:4-amino-5-hydroxymethyl-2-methylpyrimidine 5-phosphotransferase (EC 2.7.1.49), encoded by fig|6666666.1104744.peg.2334.
- ATP + H+ + 4-Amino-5-phosphomethyl-2-methylpyrimidine <-> ADP + 4-Amino-2-methyl-5-diphosphomethylpyrimidine in the c0ra. ATP:4-amino-2-methyl-5-phosphomethylpyrimidine phosphotransferase (EC 2.7.4.7), encoded by fig|6666666.1104744.peg.2334.
- S-Adenosyl-L-methionine + AIR <-> 2 CO + Formate + L-Methionine + H+ + 4-Amino-5-phosphomethyl-2-methylpyrimidine + 2 5'-Deoxyadenosine in the c0ra. thiC (gene name) (EC 4.1.99.17), no gene assigned.
- Pyridoxal phosphate + L-Histidine <-> 4-Amino-5-phosphomethyl-2-methylpyrimidine in the c0ra. rxn40428_c0ra, no gene assigned.
- ATP + 4-Methyl-5--2-hydroxyethyl-thiazole -> ADP + H+ + 4-Methyl-5--2-phosphoethyl-thiazole in the c0ra. ATP:4-methyl-5-(2-hydroxyethyl)-thiazole 2-phosphotransferase (EC 2.7.1.50), no gene assigned.
- ATP + Thiamin <-> TPP + AMP + H+ in the c0lr. ATP thiamine diphosphotransferase (EC 2.7.6.2), encoded by fig|6666666.1104740.peg.889.
- Thiamine phosphate + ATP + H+ <-> ADP + TPP in the c0lr. ATP:thiamin-phosphate phosphotransferase (EC 2.7.4.16), encoded by fig|6666666.1104740.peg.1285.
- H2O + Thiamin -> Toxopyrimidine + 4-Methyl-5--2-hydroxyethyl-thiazole + H+ in the c0lr. Thiamin hydrolase (EC 3.5.99.2), encoded by fig|6666666.1104740.peg.1533.